Fatty Acid Metabolism in Limosilactobacillus reuteri
Subsystem of Lreu_LR12 (Lactobacillus_reuteri_MM41A_GEM), a genome-scale metabolic model of Limosilactobacillus reuteri. It holds 3 reactions and 1 gene.
The model file names no subsystems; reactions are grouped by the subsystem or pathway that their identifiers have in BiGG, VMH, KEGG or MetaCyc, so a group may be only a fragment of its pathway.

1. fatty-acyl-ACP hydrolase (FA180ACPH), EC 3.1.2.14
   H2O + Octadecanoyl-ACP (n-C18:0ACP) <-> Acyl carrier protein + H+ + octadecanoate (n-C18:0)  (cytosol)
   Genes: DKZ23_02270

2. fatty-acyl-ACP hydrolase (FA181ACPH), EC 3.1.2.14
   H2O + Cis Octadec 2 enoyl acyl carrier protein <-> Acyl carrier protein + H+ + octadecenoate (n-C18:1)  (cytosol)
   Genes: DKZ23_02270

3. fatty-acyl-ACP hydrolase (FA182ACPH)
   H2O + Octadecynoyl-ACP (n-C18:2ACP) <-> Acyl carrier protein + H+ + octadecynoate (n-C18:2)  (cytosol)
   Genes: DKZ23_02270